One subsystem of Path2Models BMID000000140603, a genome-scale metabolic model of Synechococcus sp. (strain WH7803): 16 reactions and 9 genes.
The model assigns no subsystems; reactions are grouped by the KEGG pathway of their KEGG reaction, so a group may be only a fragment of its pathway. Arrows are two-way because the pipeline did not curate directions.

1. L-Glutamate:ammonia ligase (ADP-forming), EC 6.3.1.2
   H(+) + L-glutamine zwitterion + ADP + phosphate <=> NH4(+) + ATP + L-glutamate  (intracellular)
   Genes: SynWH7803_1347 or SynWH7803_1458 or SynWH7803_2387

2. L-glutamate:ferredoxin oxidoreductase (transaminating), EC 1.4.7.1
   2 H(+) + 2 reduced ferredoxin + 2-oxoglutarate + L-glutamine zwitterion <=> 2 oxidized ferredoxin + 2 L-glutamate  (intracellular)
   Genes: SynWH7803_0385

3. nitrite:ferredoxin oxidoreductase, EC 1.7.7.2
   nitrite + 2 oxidized ferredoxin + H2O <=> 2 reduced ferredoxin + nitrate  (intracellular)
   Genes: SynWH7803_2481

4. Ammonia:ferredoxin oxidoreductase, EC 1.7.7.1
   7 H(+) + nitrite + 6 reduced ferredoxin <=> NH4(+) + 6 oxidized ferredoxin + 2 H2O  (intracellular)
   Genes: SynWH7803_2492

5. Nitrile aminohydrolase, EC 3.5.5.1, 3.5.5.2, 3.5.5.5, 3.5.5.7
   2 H2O + a nitrile <=> NH4(+) + fatty acid anion  (intracellular)
   Genes: SynWH7803_1035

6. L-glutamate:NAD+ oxidoreductase (deaminating), EC 1.4.1.2, 1.4.1.3, 1.4.1.4
   H2O + NAD(+) + L-glutamate <=> H(+) + NADH(2-) + NH4(+) + 2-oxoglutarate  (intracellular)
   Genes: SynWH7803_1472

7. L-glutamate:NAD+ oxidoreductase (transaminating), EC 1.4.1.14
   H(+) + NADH(2-) + 2-oxoglutarate + L-glutamine zwitterion <=> NAD(+) + 2 L-glutamate  (intracellular)
   Genes: SynWH7803_1472

8. L-Glutamate:NADP+ oxidoreductase (transaminating), EC 1.4.1.13
   H(+) + 2-oxoglutarate + L-glutamine zwitterion + NADPH <=> NADP(+) + 2 L-glutamate  (intracellular)
   Genes: SynWH7803_1472

9. L-Glutamate:NADP+ oxidoreductase (deaminating), EC 1.4.1.13, 1.4.1.2, 1.4.1.3, 1.4.1.4
   H2O + NADP(+) + L-glutamate <=> H(+) + NH4(+) + 2-oxoglutarate + NADPH  (intracellular)
   Genes: SynWH7803_1472

10. NIRBD-RXN.c, EC 1.6.6.-, 1.7.1.4
   5 H(+) + 3 NADH(2-) + nitrite <=> NH4(+) + 2 H2O + 3 NAD(+)  (intracellular)
   Genes: SynWH7803_2492

11. nitrite:NAD+ oxidoreductase, EC 1.17.3.2, 1.7.1.1, 1.7.1.2
   H(+) + NADH(2-) + nitrate <=> nitrite + H2O + NAD(+)  (intracellular)
   Genes: SynWH7803_2481

12. nitrite:NADP+ oxidoreductase, EC 1.7.1.1, 1.7.1.2, 1.7.1.3
   H(+) + nitrate + NADPH <=> nitrite + H2O + NADP(+)  (intracellular)
   Genes: SynWH7803_2481

13. Nitrite reductase (NAD(P)H), EC 1.7.1.4
   5 H(+) + nitrite + 3 NADPH <=> NH4(+) + 2 H2O + 3 NADP(+)  (intracellular)
   Genes: SynWH7803_2492

14. ammonia:ferricytochrome-c oxidoreductase, EC 1.7.2.2
   6 H(+) + nitrite + 6 ferrocytochrome c <=> NH4(+) + 2 H2O + 6 ferricytochrome c  (intracellular)
   Genes: SynWH7803_2492

15. nitrite:acceptor oxidoreductase, EC 1.7.99.4
   nitrite + H2O + an oxidized electron acceptor <=> nitrate + AH2  (intracellular)
   Genes: SynWH7803_2481

16. Cyanate C-N-lyase, EC 4.2.1.104
   H(+) + CO(2) + carbamate <=> H(+) + isocyanic acid + bicarbonate  (intracellular)
   Genes: SynWH7803_2495

Subsystem: Nitrogen metabolism